Fatty acid synthesis in an organism or community that the file does not name
Subsystem of SRR9220353.asm1 (Gibbons-Lab/2021_microbiome_course_data), a genome-scale metabolic model of an organism or community that the file does not name. It holds 4 reactions and 8 genes.
The model file names no subsystems; reactions are grouped by the subsystem or pathway that their identifiers have in BiGG, VMH, KEGG or MetaCyc, so a group may be only a fragment of its pathway.

1. Fatty acid biosynthesis (n-C14:1) (FASC141ACP)
   Dodecanoyl-ACP (n-C12:0ACP) + 2 H+ + Malonyl-[acyl-carrier protein] + NADPH -> Acyl carrier protein + CO2 + H2O + NADP+ + Cis-tetradec-7-enoyl-[acyl-carrier protein] (n-C14:1)  (cytosol)
   Genes: (k141_111_1019 and k141_111_476 and k141_111_479 and k141_161_74) or (k141_111_476 and k141_111_478 and k141_111_479 and k141_161_74)
   MetaNetX MNXR99417

2. B-ketoacyl synthetase (octadecanoate) (KAS13), EC 2.3.1.41
   Acetyl-CoA + 23 H+ + 8 Malonyl CoA + 16 NADPH -> 8 CO2 + 9 CoA + 7 H2O + 16 NADP+ + Octadecanoate (n-C18:0)  (cytosol)
   Genes: (k141_111_130 and k141_111_476 and k141_111_478 and k141_111_479 and k141_111_480) or (k141_111_476 and k141_111_478 and k141_111_479 and k141_111_480 and k141_153_80 and k141_161_74)
   MetaNetX MNXR100911

3. B-ketoacyl synthetase (n-C18:1) (KAS17)
   Acetyl-CoA + 22 H+ + 8 Malonyl CoA + 15 NADPH -> 8 CO2 + 9 CoA + 7 H2O + 15 NADP+ + Octadecenoate (n-C18:1)  (cytosol)
   Genes: (k141_111_130 and k141_111_476 and k141_111_478 and k141_111_479 and k141_111_480) or (k141_111_476 and k141_111_478 and k141_111_479 and k141_111_480 and k141_153_80 and k141_161_74)
   MetaNetX MNXR100915

4. B-ketoacyl synthetase (n-C16:1) (KAS7)
   Acetyl-CoA + 19 H+ + 7 Malonyl CoA + 13 NADPH -> 7 CO2 + 8 CoA + 6 H2O + Hexadecenoate (n-C16:1) + 13 NADP+  (cytosol)
   Genes: (k141_111_130 and k141_111_476 and k141_111_478 and k141_111_479 and k141_111_480) or (k141_111_476 and k141_111_478 and k141_111_479 and k141_111_480 and k141_153_80 and k141_161_74)
   MetaNetX MNXR100923

Genes: k141_111_1019, k141_111_476, k141_111_479, k141_161_74, k141_111_478, k141_111_130, k141_111_480, k141_153_80